AGORA2 Staphylococcus aureus M1256: Folate metabolism
Organism: Staphylococcus aureus M1256
20 reactions and 14 genes.

1. 4-amino-4-deoxychorismate synthase (ADCS), EC 2.6.1.85
   chorismate + L-glutamine -> 4-amino-4-deoxychorismate + L-glutamate  (cytosol)
   Genes: 1169271.3.2399_22.peg or 1169271.3.2400_21.peg

2. 4-aminobenzoate synthase (ADCL), EC 4.1.3.38
   4-amino-4-deoxychorismate -> 4-Aminobenzoate + H+ + Pyruvate  (cytosol)
   Genes: 1169271.3.2398.peg or 1169271.3.2399_22.peg

3. dihydropteroate synthase (DHPS), EC 2.5.1.15
   2-Amino-4-hydroxy-6-hydroxymethyl-7,8-dihydropteridine + 4-Aminobenzoate -> Dihydropteroate + H2O  (cytosol)

4. dihydrofolate synthase (DHFS), EC 6.3.2.12
   ATP + Dihydropteroate + L-glutamate -> ADP + 7,8-Dihydrofolate + H+ + phosphate  (cytosol)
   Genes: 1169271.3.1521_11_19.peg

5. dihydrofolate reductase (DHFOR2), EC 1.5.1.3
   7,8-Dihydrofolate + NADP+ <-> Folate + NADPH  (cytosol)
   Genes: WWG_RS12590

6. Dihydrofolate Reductase (DHFR), EC 1.5.1.3
   7,8-Dihydrofolate + H+ + NADPH <-> NADP+ + 5,6,7,8-Tetrahydrofolate  (cytosol)
   Genes: 1169271.3.1745_12.peg

7. TetrahydrofolateL-glutamate gamma-ligase (ADP-forming) (FPGS_tm), EC 6.3.2.17
   ATP + L-glutamate + 5,6,7,8-Tetrahydrofolate -> ADP + H+ + phosphate + Tetrahydrofolyl-[Glu](2)  (cytosol)
   Genes: 1169271.3.1521_11_19.peg

8. Formate-Tetrahydrofolate Ligase (FTHFL), EC 6.3.2.17
   ATP + Formate + 5,6,7,8-Tetrahydrofolate -> 10-Formyltetrahydrofolate + ADP + phosphate  (cytosol)
   Genes: WWG_RS11175

9. Folylpolyglutamate Synthetase (10Fthf) (FPGS7), EC 6.3.2.17
   10-Formyltetrahydrofolate + ATP + 4 L-glutamate -> 10-formyltetrahydrofolate-[Glu](5) + ADP + 3 H2O + H+ + phosphate  (cytosol)
   Genes: WWG_RS11505 and WWG_RS11505

10. Methenyltetrahydrofolate Cyclohydrolase (MTHFC), EC 3.5.4.9
   H2O + 5,10-Methenyltetrahydrofolate <-> 10-Formyltetrahydrofolate + H+  (cytosol)
   Genes: WWG_RS11175 or (WWG_RS14470 and WWG_RS14470)

11. alkaline phosphatase (Dihydroneopterin) (AKP1), EC 3.1.3.1
   7,8-dihydroneopterin 3-triphosphate(4-) + 3 H2O -> Dihydroneopterin + 2 H+ + 3 phosphate  (cytosol)
   Genes: WWG_RS06490

12. dihydroneopterin aldolase (DHNPA), EC 4.1.2.25
   Dihydroneopterin -> 2-Amino-4-hydroxy-6-hydroxymethyl-7,8-dihydropteridine + glycolaldehyde  (cytosol)

13. Meso-diaminopimelate D-dehydrogenase (DAPMDH), EC 1.4.1.16
   meso-2,6-Diaminoheptanedioate + H2O + NADP+ <-> H+ + L-2-Amino-6-oxopimelate + NADPH + Ammonium  (cytosol)
   Genes: 1169271.3.1772.peg

14. 5-Formethyltetrahydrofolate Cyclo-Ligase (FTHFCL), EC 6.3.3.2
   5-formyltetrahydrofolate(2-) + ATP -> ADP + 5,10-Methenyltetrahydrofolate + phosphate  (cytosol)
   Genes: WWG_RS12020

15. Methylenetetrahydrofolate Dehydrogenase (NADP) (MTHFD), EC 1.5.1.5
   5,10-Methylenetetrahydrofolate + NADP+ <-> 5,10-Methenyltetrahydrofolate + NADPH  (cytosol)
   Genes: WWG_RS14470 and WWG_RS14470

16. methylenetetrahydrofolate reductase NADPH2 (METFR), EC 1.5.1.20
   5-Methyltetrahydrofolate + NADP+ <-> 2 H+ + 5,10-Methylenetetrahydrofolate + NADPH  (cytosol)
   Genes: WWG_RS04555

17. GTP 7, 8-8, 9-Dihydrolase (r0120), EC 3.5.4.16
   GTP + H2O -> Formamidopyrimidine nucleoside triphosphate  (cytosol)
   Genes: WWG_RS16655

18. Formamidopyrimidine Nucleoside Triphosphate 7, 8-8, 9-Dihydrolase (r0775), EC 3.5.4.16
   Formamidopyrimidine nucleoside triphosphate + H2O -> 2,5-Diaminopyrimidine nucleoside triphosphate + Formate + H+  (cytosol)
   Genes: WWG_RS16655

19. GTP 7, 8-8, 9-Dihydrolase (r0777), EC 3.5.4.16
   2,5-Diaminopyrimidine nucleoside triphosphate -> 2,5-Diamino-6-(5-triphosphoryl-3,4-trihydroxy-2-oxopentyl)- amino-4-oxopyrimidine  (cytosol)
   Genes: WWG_RS16655

20. 2-Amino-4-Hydroxy-6- (Erythro-1, 2, 3-Trihydroxypropyl) Dihydropteridine Triphosphate 7, 8-8, 9-Dihydrolase (r0708), EC 3.5.4.16
   7,8-dihydroneopterin 3-triphosphate(4-) + H2O -> 2,5-Diamino-6-(5-triphosphoryl-3,4-trihydroxy-2-oxopentyl)- amino-4-oxopyrimidine  (cytosol)
   Genes: WWG_RS16655

Genes: 1169271.3.2398.peg, 1169271.3.2399_22.peg, 1169271.3.2400_21.peg, WWG_RS06490, 1169271.3.1772.peg, WWG_RS12590, 1169271.3.1745_12.peg, 1169271.3.1521_11_19.peg, WWG_RS11505, WWG_RS12020, WWG_RS11175, WWG_RS04555, WWG_RS14470, WWG_RS16655